Others in Lactobacillus plantarum UCMA 3037
Subsystem of AGORA2 Lactobacillus plantarum UCMA 3037, a genome-scale metabolic model of Lactobacillus plantarum UCMA 3037, version 2.01. It holds 3 reactions and 7 genes.
Reactions are grouped by the subsystem they have in other AGORA2 strains.

- Water + Trimetaphosphate <-> proton + triphosphate(5-) in the cytoplasm. Trimetaphosphate hydrolase, encoded by WP_003640928.1.
- ATP + Dephospho-CoA + proton <-> Adenine + 2-(5-triphosphoribosyl)-3-dephospho-CoA in the cytoplasm. triphosphoribosyl-dephospho-CoA synthase, encoded by H073_RS04925 or H073_RS01945 or WP_044432952.1 or H073_RS08690 or upp.
- Water + Peptide-L-methionine + Oxidized thioredoxin <-> Peptide-L-methionine (R)-S-oxide + Reduced thioredoxin in the cytoplasm. Peptide-methionine thioredoxin-disulfide S-oxidoreductase, encoded by H073_RS01735.